One subsystem of Model Exported from COBRA Toolbox (hongzhonglu/yeast_GEM_multi_omics_analysis), a genome-scale metabolic model of Saccharomyces cerevisiae S288C: 12 reactions and 21 genes.

1. 1,3-beta-glucan synthase
   UDP-D-glucose => (1->3)-beta-D-glucan + H+ + UDP  (cytoplasm)
   Genes: (RHO1 [YPR165W] and FKS1 [YLR342W]) or (RHO1 [YPR165W] and GSC2 [YGR032W]) or (RHO1 [YPR165W] and FKS3 [YMR306W])
   Note: MetaNetX ID curated (PR #220)

2. 1,6-beta-glucan synthase
   UDP-D-glucose => (1->6)-beta-D-glucan + H+ + UDP  (cytoplasm)
   Genes: SKN1 [YGR143W] or KRE6 [YPR159W]

3. alpha,alpha-trehalose-phosphate synthase (UDP-forming)
   D-glucose 6-phosphate + UDP-D-glucose => alpha,alpha-trehalose 6-phosphate + H+ + UDP  (cytoplasm)
   Genes: (TPS1 [YBR126C] and TPS2 [YDR074W] and TSL1 [YML100W]) or (TPS1 [YBR126C] and TPS2 [YDR074W] and TPS3 [YMR261C])
   Note: MetaNetX ID curated (PR #220)

4. trehalose-phosphatase
   alpha,alpha-trehalose 6-phosphate + H2O => phosphate + trehalose  (cytoplasm)
   Genes: (TPS1 [YBR126C] and TPS2 [YDR074W] and TSL1 [YML100W]) or (TPS1 [YBR126C] and TPS2 [YDR074W] and TPS3 [YMR261C])

5. alpha,alpha-trehalase
   H2O + trehalose => 2 D-glucose  (cytoplasm)
   Genes: NTH1 [YDR001C]

6. sucrose glucohydrolase
   H2O + sucrose <=> D-fructose + D-glucose  (cytoplasm)
   Genes: IMA2 [YOL157C]
   Note: added after new annotation (PR #142)

7. Isomaltose 6-alpha-D-glucanohydrolase
   H2O + Isomaltose <=> D-glucose + alpha-D-Glucose  (cytoplasm)
   Genes: IMA2 [YOL157C]
   Note: added after new annotation (PR #142)

8. Dextrin 6-alpha-D-glucanohydrolase
   2 H2O + Dextrin <=> 2 D-glucose  (cytoplasm)
   Genes: IMA2 [YOL157C]
   Note: added after new annotation (PR #142)

9. Oligo-1,6-glucosidase IMA2 (EC 3.2.1.10) (Alpha-glucosidase) (Isomaltase 2)
   H2O + Starch <=> 2 alpha-D-Glucose  (cytoplasm)
   Genes: IMA2 [YOL157C]
   Note: added after new annotation (PR #142)

10. exo-1,3-beta-glucan glucohydrase
   (1->3)-beta-D-glucan + H2O => D-glucose  (cytoplasm)
   Genes: EXG2 [YDR261C] or BGL2 [YGR282C] or EXG1 [YLR300W] or DSE4 [YNR067C] or SPR1 [YOR190W]

11. glycogen (starch) synthase
   UDP-D-glucose => glycogen + H+ + UDP  (cytoplasm)
   Genes: (GSY1 [YFR015C] and GLG2 [YJL137C]) or (GSY1 [YFR015C] and GLG1 [YKR058W]) or (GLG2 [YJL137C] and GSY2 [YLR258W]) or (GLG1 [YKR058W] and GSY2 [YLR258W])
   Note: MetaNetX ID curated (PR #220) | model.S(610,399) curated (PR #222)

12. alpha-glucosidase
   H2O + 6-O-alpha-D-glucopyranosyl-D-fructofuranose => D-fructose + D-glucose  (cytoplasm)

Genes: RHO1, FKS1, GSC2, FKS3, SKN1, KRE6, NTH1, TPS1, TPS2, TSL1, TPS3, EXG2, BGL2, EXG1, DSE4, SPR1, GSY1, GLG2, GLG1, GSY2, IMA2

Subsystem: Starch and sucrose metabolism